Methanobrevibacter_smithii_ATCC_35061_SEED_model (Waschina/gapseqEval), a genome-scale metabolic model of Methanobrevibacter smithii ATCC 35061: subsystems with one or two reactions
The model file names no subsystems; reactions are grouped by the subsystem or pathway that their identifiers have in BiGG, VMH, KEGG or MetaCyc, so a group may be only a fragment of its pathway.

superpathway of purines degradation in plants
- H2O + H+ + Guanosine ⇌ NH3 + Xanthosine in the cytosol_0. Guanosine aminohydrolase (EC 3.5.4.15), encoded by fig|420247.28.peg.1181.

Ethylbenzene degradation
- H2O + 2-Hydroxy-6-oxo-octa-2,4-dienoate ⇌ H+ + Propionate + Oxopent-4-enoate in the cytosol_0. 2-Hydroxy-6-oxo-octa-2,4-dienoate acylhydrolase (EC 3.7.1.-), encoded by fig|420247.28.peg.1265.

(aminomethyl)phosphonate degradation
- H2O + PPi → 2 Phosphate + H+ in the cytosol_0. diphosphate phosphohydrolase (EC 3.6.1.1), encoded by fig|420247.28.peg.202.

Indole alkaloid biosynthesis
- S-Adenosyl-L-methionine + 16-Hydroxytabersonine ⇌ S-Adenosyl-homocysteine + H+ + 16-Methoxytabersonine in the cytosol_0. S-adenosyl-L-methionine:16-Hydroxytabersonine 16-O-methyltransferase (EC 2.1.1.94), encoded by fig|420247.28.peg.798.

Selenocompound metabolism
- ATP + Selenate ⇌ PPi + H+ + Adenylylselenate in the cytosol_0. ATP selenate adenylyltransferase (EC 2.7.7.4), encoded by fig|420247.28.peg.1529 or fig|420247.28.peg.940.

Ascorbate and aldarate metabolism
- D-Mucic acid → H2O + 5-Dehydro-4-deoxy-D-glucarate in the cytosol_0. galactarate hydro lyase 5 dehydro 4 deoxy D glucarate forming (EC 4.2.1.42), encoded by fig|420247.28.peg.1306.

Fatty Acid Degradation
- NAD + (S)-3-Hydroxybutyryl-CoA ⇌ NADH + H+ + Acetoacetyl-CoA in the cytosol_0. (S)-3-Hydroxybutanoyl-CoA:NAD+ oxidoreductase (EC 1.1.1.211, 1.1.1.35), encoded by (unknown gene and fig|420247.28.peg.962) or fig|420247.28.peg.962.
- 2 Acetyl-CoA → CoA + Acetoacetyl-CoA in the cytosol_0. Acetyl-CoA:acetyl-CoA C-acetyltransferase (EC 2.3.1.9), encoded by unknown gene.

L-proline biosynthesis II (from arginine)
- H2O + 2 H+ + Citrulline ⇌ CO2 + NH3 + Ornithine in the cytosol_0. L-Citrulline N5-carbamoyldihydrolase (EC 3.5.1.20), encoded by fig|420247.28.peg.983.

citrate lyase activation
- ATP + Dephospho-CoA ⇌ Adenine + 2'-(5''-triphosphoribosyl)-3'-dephospho-CoA in the cytosol_0. ATP 3 dephospho CoA 5 triphosphoribosyltransferase (EC 2.4.2.52, 2.7.8.25), encoded by fig|420247.28.peg.401.

Fructose and mannose metabolism
- L-Fuculose1-phosphate ⇌ Glycerone-phosphate + L-Lactaldehyde in the cytosol_0. L-Fuculose-1-phosphate lactaldehyde-lyase (EC 4.1.2.17), encoded by fig|420247.28.peg.1268.
- D-mannose-6-phosphate ⇌ D-Mannose1-phosphate in the cytosol_0. D-Mannose 6-phosphate 1,6-phosphomutase (EC 5.4.2.8), encoded by fig|420247.28.peg.645.

Aminobenzoate degradation
- H2O + Benzamide → NH3 + Benzoate in the cytosol_0. Acylamide aminohydrolase (EC 3.5.1.4), encoded by fig|420247.28.peg.499.
- H2O + Dihydrophloroglucinol ⇌ H+ + 3-Hydroxy-5-oxohexanoate in the cytosol_0. rxn07622 (EC 3.7.1.-), encoded by fig|420247.28.peg.1265.

acetyl-CoA fermentation to butanoate II
- NADP + 3-Hydroxybutanoyl-CoA ⇌ NADPH + 2 H+ + Acetoacetyl-CoA in the cytosol_0. (S)-3-Hydroxybutanoyl-CoA:NADP+ oxidoreductase (EC 1.1.1.157, 1.1.1.36), encoded by fig|420247.28.peg.962.

Primary bile acid biosynthesis
- NAD + 3alpha,7alpha,12alpha,24-Tetrahydroxy-5beta-cholestanoyl-CoA ⇌ NADH + H+ + 3alpha,7alpha,12alpha-Trihydroxy-5beta-24-oxocholestanoyl-CoA in the cytosol_0. 3alpha 7alpha 12alpha 24 tetrahydroxy 5beta cholestanoyl CoA NAD plus oxidoreductase (EC 1.1.1.35), encoded by fig|420247.28.peg.962.
- NAD + 3alpha,7alpha,24-Trihydroxy-5beta-cholestanoyl-CoA ⇌ NADH + H+ + 3alpha,7alpha-Dihydroxy-5beta-24-oxocholestanoyl-CoA in the cytosol_0. 3alpha 7alpha 24 trihydroxy 5beta cholestanoyl CoA NAD plus oxidoreductase (EC 1.1.1.35), encoded by fig|420247.28.peg.962.

Synthesis and degradation of ketone bodies
- H2O + Acetyl-CoA + Acetoacetyl-CoA → CoA + H+ + HMG-CoA in the cytosol_0. acetyl CoA acetoacetyl CoA C acetyltransferase thioester hydrolysing carboxymethyl forming (EC 2.3.3.10, 4.1.3.5), encoded by fig|420247.28.peg.1551.

Ether lipid metabolism
- CMP + 2 H+ + Plasmenylethanolamine ⇌ CDPethanolamine + 1-Alkenyl-2-acylglycerol in the cytosol_0. rxn07261 (EC 2.7.8.1), encoded by fig|420247.28.peg.361.
- CDPethanolamine + 1-Alkyl-2-acylglycerol ⇌ CMP + 2 H+ + 1-Alkyl-2-acylglycerophosphoethanolamine in the cytosol_0. CDPethanolamine 1 alkyl 2 acylglycerol ethanolaminephosphotransferase (EC 2.7.8.1), encoded by fig|420247.28.peg.361.

Tyrosine metabolism
- S-Adenosyl-L-methionine + Tyramine ⇌ S-Adenosyl-homocysteine + H+ + N-Methyltyramine in the cytosol_0. S-Adenosyl-L-methionine:tyramine N-methyltransferase (EC 2.1.1.27), encoded by fig|420247.28.peg.1166.

DDT degradation
- H2O + 6-Oxo-2-hydroxy-7-(4'-chlorophenyl)-3,8,8-trichloroocta-2E,4E,7E- trienoate ⇌ H+ + 2-(4'-Chlorophenyl)-3,3-dichloropropenoate + 2-Hydroxy-3-chloropenta-2,4-dienoate in the cytosol_0. rxn06905 (EC 3.7.1.-), encoded by fig|420247.28.peg.1265.

2-deoxy-D-glucose 6-phosphate degradation
- H2O + 2-Deoxy-D-glucose 6-phosphate ⇌ Phosphate + H+ + 2-Deoxy-D-glucose in the cytosol_0. 2-Deoxy-D-glucose 6-phosphate phosphohydrolase (EC 3.1.3.68), encoded by fig|420247.28.peg.1021.

Lysine degradation
- 2-Oxo-6-aminocaproate → H2O + H+ + delta1-Piperideine-2-carboxylate in the cytosol_0. 6-Amino-2-oxohexanoate cyclation, encoded by unknown gene.
- D-Lysine ⇌ 2,5-Diaminohexanoate in the cytosol_0. D-2,6-Diaminohexanoic acid 5,6-aminomutase (EC 5.4.3.4), encoded by fig|420247.28.peg.1232.

Galactose metabolism
- UDP-glucose ⇌ UDP-galactose in the cytosol_0. UDPglucose 4-epimerase (EC 5.1.3.2), encoded by fig|420247.28.peg.330 or fig|420247.28.peg.1691.
- UDP-galactose ⇌ UDP-D-galacto-1,4-furanose in the cytosol_0. UDP-D-galactopyranose furanomutase (EC 5.4.99.9), encoded by fig|420247.28.peg.1495.

Inositol phosphate metabolism
- H2O + Phytate ⇌ Phosphate + H+ + Inositol 1,2,3,5,6-pentakisphosphate in the cytosol_0. myo inositol hexakisphosphate 4 phosphohydrolase (EC 3.1.3.26, 3.1.3.62), encoded by fig|420247.28.peg.716.
- H2O + DKDI → H+ + 5-Deoxy glucuronic acid in the cytosol_0. 3D 3 54 Trihydroxycyclohexane 1 2 dione acylhydrolase decyclizing (EC 3.7.1.-, 3.7.1.22), encoded by fig|420247.28.peg.1265.

Chloroalkane and chloroalkene degradation
- H2O + Dichloromethane ⇌ Formaldehyde + 2 H+ + 2 Cl- in the cytosol_0. dichloromethane chloride lyase adding H2O chloride hydrolysing formaldehyde forming (EC 4.5.1.3), encoded by fig|420247.28.peg.718.

adenosylcobalamin biosynthesis II (aerobic)
- S-Adenosyl-L-methionine + UroporphyrinogenIII ⇌ S-Adenosyl-homocysteine + H+ + Precorrin 1 in the cytosol_0. S-adenosyl-L-methionine:uroporphyrinogen-III C-methyltransferase (EC 2.1.1.107), encoded by fig|420247.28.peg.1541.
- S-Adenosyl-L-methionine + Precorrin 1 ⇌ S-Adenosyl-homocysteine + Precorrin 2 in the cytosol_0. S-adenosyl-L-methionine:precorrin-1 C-methyltransferase (EC 2.1.1.107), encoded by fig|420247.28.peg.1541.

Dioxin degradation
- H2O + 2-Hydroxy-6-oxo-(2'-aminophenyl)-hexa-2,4-dienoate ⇌ H+ + Anthranilate + Oxopent-4-enoate in the cytosol_0. 2-Hydroxy-6-oxo-(2'-aminophenyl)-hexa-2,4-dienoate benzoylhydrolase (EC 3.7.1.-, 3.7.1.13), encoded by fig|420247.28.peg.1265.

Butanoate metabolism
- ATP + CoA + Acetoacetate → PPi + AMP + H+ + Acetoacetyl-CoA in the cytosol_0. Acetoacetate:CoA ligase (AMP-forming) (EC 6.2.1.16), encoded by unknown gene and (fig|420247.28.peg.26 or fig|420247.28.peg.376).

Xylene degradation
- H2O + 2-Hydroxy-6-oxo-7-methylocta-2,4-dienoate ⇌ H+ + Oxopent-4-enoate + Isobutyrate in the cytosol_0. 2-Hydroxy-6-oxo-7-methylocta-2,4-dienoate acylhydrolase (EC 3.7.1.-), encoded by fig|420247.28.peg.1265.
- Acetate + H+ + Oxopent-4-enoate ⇌ H2O + 2-Hydroxy-6-oxo-hept-2,4-dienoate in the cytosol_0. 2-hydroxymuconic semi-aldehyde (m-xylene) (EC 3.7.1.-), encoded by fig|420247.28.peg.1265.

Toluene degradation
- NAD + (Hydroxymethylphenyl)succinyl-CoA ⇌ NADH + H+ + Benzoylsuccinyl-CoA in the cytosol_0. (3S)-3-Hydroxyacyl-CoA:NAD+ oxidoreductase (EC 1.1.1.35), encoded by fig|420247.28.peg.962.
- p-Hydroxybenzaldehyde + H2O + NAD → NADH + 2 H+ + 4-Hydroxybenzoate in the cytosol_0. 4-hydroxybenzaldehyde:NAD+ oxidoreductase (EC 1.2.1.28, 1.2.1.64), encoded by unknown gene.

long-chain fatty acid activation
- ATP + CoA + ocdca ⇌ PPi + AMP + H+ + strcoa in the cytosol_0. acyl coenzyme A ligase (EC 6.2.1.3), encoded by fig|420247.28.peg.26 or fig|420247.28.peg.376.
- ATP + CoA + Myristic acid → PPi + AMP + H+ + Myristoyl-CoA in the cytosol_0. acyl coenzyme A ligase (EC 6.2.1.3), encoded by fig|420247.28.peg.26 or fig|420247.28.peg.376.

L-lysine biosynthesis V
- NADPH + H+ + N2-Acetyl-L-aminoadipyl-delta-phosphate → NADP + Phosphate + N2-Acetyl-L-aminoadipate semialdehyde in the cytosol_0. rxn04658 (EC 1.2.1.-), encoded by fig|420247.28.peg.826.

Sesquiterpenoid and triterpenoid biosynthesis
- Farnesyldiphosphate ⇌ PPi + H+ + alpha-Farnesene in the cytosol_0. 2E 6E farnesyl diphosphate lyase 3E 6E alpha farnesene forming (EC 4.2.3.46), encoded by fig|420247.28.peg.1467.

Drug metabolism - other enzymes
- PRPP + 5-FU ⇌ PPi + 5-Fluorouridine monophosphate in the cytosol_0. 5 fluorouridine monophosphate diphosphate phospho alpha D ribosyl transferase (EC 2.4.2.10), encoded by fig|420247.28.peg.1693.

Styrene degradation
- H2O + Acrylamide → NH3 + Acrylate in the cytosol_0. AMID5 (EC 3.5.1.4), encoded by fig|420247.28.peg.499.

Polyketide sugar unit biosynthesis
- dTDP-4-amino-4,6-dideoxy-D-glucose ⇌ NH3 + dTDP-3-oxo-4,6-dideoxy-D-glucose in the cytosol_0. dTDP-4-amino-4,6-dideoxy-D-glucose ammonia-lyase(dTDP-3-oxo-4,6-dideoxy-D-glucose-forming) (EC 4.3.1.-), encoded by fig|420247.28.peg.1509.

2'-deoxymugineic acid phytosiderophore biosynthesis
- 3 S-Adenosyl-L-methionine ⇌ 4 H+ + 3 5-Methylthioadenosine + Nicotianamine in the cytosol_0. S adenosyl L methionine S adenosyl L methionine 3 amino 3 carboxypropyltransferase (EC 2.5.1.43), encoded by fig|420247.28.peg.274.

Lipid A-core biosynthesis (E. coli K-12)
- kdo2-lipid a + ADP-L-glycero-D-manno-heptose + 3 H+ → heptosyl-kdo2-lipidA + ADP in the cytosol_0. heptosyltransferase I (LPS core synthesis) (EC 2.4.-.-), encoded by unknown gene.
- heptosyl-kdo2-lipidA + ADP-L-glycero-D-manno-heptose → ADP + heptosyl-heptosyl-kdo2-lipidA in the cytosol_0. heptosyltransferase II (LPS core synthesis) (EC 2.-.-.-), encoded by unknown gene.

superpathway of ergosterol biosynthesis I
- Supraene + H+ + NADP + 2 PPi → NADPH + 2 Farnesyldiphosphate in the cytosol_0. Squalene synthase (EC 2.5.1.21), encoded by unknown gene.

L-isoleucine degradation I
- NAD + 3MOP + CoA → CO2 + 2-Methylbutyryl-CoA + NADH in the cytosol_0. S 3 methyl 2 oxopentanoate NAD plus 2 oxidoreductase CoA methylbutanoylating (EC 1.2.1.-, 1.2.1.25), encoded by unknown gene.

L-leucine degradation I
- CoA + 4MOP + NAD → Isovaleryl-CoA + CO2 + NADH in the cytosol_0. 4 methyl 2 oxopentanoate NAD plus oxidoreductase CoA mehtylpropanoylating (EC 1.2.1.25), encoded by unknown gene.

D-Alanine metabolism
- L-Alanine → D-Alanine in the cytosol_0. alanine racemase (EC 5.1.1.1), encoded by unknown gene.
- ATP + 2 D-Alanine → H+ + Ala-Ala + ADP + Phosphate in the cytosol_0. D-AlanineD-Alanine ligase (ADP-forming) (EC 6.3.2.4), encoded by unknown gene.

superpathway of branched chain amino acid biosynthesis
- 2-Aceto-2-hydroxybutanoate + H+ + NADPH → 2,3-Dihydroxy-3-methylvalerate + NADP in the cytosol_0. ketol-acid reductoisomerase (2-Acetolactate) (EC 1.1.1.86), encoded by unknown gene.

oxalate biosynthesis
- Oxalate + Acetate + H+ → Oxaloacetate + H2O in the cytosol_0. Oxaloacetate acetylhydrolase (EC 3.7.1.1), encoded by unknown gene.

Caffeine metabolism
- NAD + H2O + XAN + Formaldehyde → O2 + NADH + H+ + 3-Methylxanthine in the cytosol_0. rxn07757 (EC 1.13.12.-), encoded by unknown gene.
- 3-Methylxanthine + Formaldehyde + H2O + NAD → Theophylline + H+ + NADH + O2 in the cytosol_0. rxn07763 (EC 1.13.12.-), encoded by unknown gene.

aminopropanol phosphate biosynthesis II
- L-2-Amino-acetoacetate + H+ → CO2 + Aminoacetone in the cytosol_0. L-2-amino-3-oxobutanoate decarboxylation (spontaneous), encoded by unknown gene.

D-arabinose degradation II
- D-Ribulose → D-Arabinose in the cytosol_0. D arabinose aldose ketose isomerase (EC 5.3.1.3), encoded by unknown gene.

L-lysine biosynthesis I
- L-Aspartate4-semialdehyde + Pyruvate → Dihydrodipicolinate + 2 H2O + H+ in the cytosol_0. L Aspartate 4 semialdehyde hydro lyase adding pyruvate and cyclizing (EC 4.2.1.52), encoded by unknown gene.

Carbon fixation in photosynthetic organisms
- D-fructose-6-phosphate + Glyceraldehyde3-phosphate → D-Xylulose5-phosphate + D-Erythrose4-phosphate in the cytosol_0. D Fructose 6 phosphate D glyceraldehyde 3 phosphate glycolaldehyde transferase (EC 2.2.1.1), encoded by unknown gene.

superpathway of purine nucleotides de novo biosynthesis II
- ATP + GAR + Formate → ADP + H+ + Phosphate + N-Formyl-GAR in the cytosol_0. glycinamide ribonucleotide transformylase (EC 2.1.2.-), encoded by unknown gene.

Taurine and hypotaurine metabolism
- ATP + Acetate → ADP + Acetylphosphate in the cytosol_0. ATP:acetate phosphotransferase (EC 2.7.2.1, 2.7.2.15), encoded by unknown gene.